Cofactor and Prosthetic Group Metabolism in an organism or community that the file does not name
Subsystem of GCF_964252475.1 (pascalaldo/bigg_models_data), a genome-scale metabolic model of an organism or community that the file does not name. It holds 13 reactions and 16 genes.
The model file names no subsystems; reactions are grouped by the subsystem or pathway that their identifiers have in BiGG, VMH, KEGG or MetaCyc, so a group may be only a fragment of its pathway.

1. Aminopyrimidine aminohydrolase (AMPAH)
   H2O + Thiamin → 4-Amino-5-hydroxymethyl-2-methylpyrimidine + 4-Methyl-5-(2-hydroxyethyl)-thiazole + H+  (cytosol)

2. 4-(cytidine 5'-diphospho)-2-C-methyl-D-erythritol kinase (CDPMEK_1)
   4-(cytidine 5'-diphospho)-2-C-methyl-D-erythritol + ATP → 2-phospho-4-(cytidine 5'-diphospho)-2-C-methyl-D-erythritol + ADP + H+  (cytosol)
   Genes: CLOINNGCF_964252475_20160

3. ATP:GTP 3'-diphosphotransferase (GTPDPK_1), EC 2.7.6.5
   ATP + GTP → AMP + Guanosine 3'-diphosphate 5'-triphosphate + H+  (cytosol)
   Genes: CLOINNGCF_964252475_11920

4. NAD kinase (NADK_1)
   ATP + NAD+ → ADP + NADP+ + H+  (cytosol)
   Genes: CLOINNGCF_964252475_05150

5. Purine-nucleoside phosphorylase (PNP_1)
   Phosphate + N Ribosylnicotinamide ⇌ Nicotinamide + Alpha-D-Ribose 1-phosphate + H+  (cytosol)
   Genes: CLOINNGCF_964252475_18575

6. Pyridoxal kinase (PYDXK_1)
   ATP + Pyridoxal → ADP + Pyridoxal 5'-phosphate + H+  (cytosol)

7. Staphyloferrin A Mediated Iron Acquisition (SMIA1)
   Fe2+ + Staphyloferrin A ⇌ Iron bound extracellular staphyloferrin A  (extracellular space)
   Genes: CLOINNGCF_964252475_01190

8. Staphyloferrin B Mediated Iron Acquisition (SMIB1)
   Fe2+ + Staphyloferrin B ⇌ Iron bound extracellular staphyloferrin B  (extracellular space)
   Genes: CLOINNGCF_964252475_01190

9. Hydrogen peroxide reductase (thioredoxin) (THIORDXi), EC 1.11.1.15, 1.11.1.16
   Hydrogen peroxide + Reduced thioredoxin → 2 H2O + Oxidized thioredoxin  (cytosol)
   Genes: CLOINNGCF_964252475_07440 or CLOINNGCF_964252475_10775 or CLOINNGCF_964252475_11145 or CLOINNGCF_964252475_12940 or (CLOINNGCF_964252475_01120 and CLOINNGCF_964252475_09925) or (CLOINNGCF_964252475_07440 and CLOINNGCF_964252475_10775) or (CLOINNGCF_964252475_08425 and CLOINNGCF_964252475_10775) or (CLOINNGCF_964252475_09925 and CLOINNGCF_964252475_16455) or (CLOINNGCF_964252475_10775 and CLOINNGCF_964252475_12940)

10. Thiazole phosphate synthesis (THZPSN_1)
   ATP + L-Cysteine + 1-deoxy-D-xylulose 5-phosphate + L-Tyrosine → 4-Hydroxy-benzyl alcohol + 4-Methyl-5-(2-phosphoethyl)-thiazole + L-Alanine + AMP + CO2 + H2O + Diphosphate + H+  (cytosol)
   Genes: CLOINNGCF_964252475_00845

11. Thiamine diphosphokinase (TMDPK_1)
   ATP + Thiamin → AMP + Thiamine diphosphate + H+  (cytosol)
   Genes: CLOINNGCF_964252475_04405

12. GcvH-L complex ADP ribosylation (GCVHADPr)
   N-Lipoyl gcvh-L protein + NAD+ → N-Lipoyl ADP-ribose gcvh-L protein + Nicotinamide  (cytosol)

13. GcvH-L complex reverse ADP ribosylation (GCVHRADPr)
   N-Lipoyl ADP-ribose gcvh-L protein + H2O → ADPribose + N-Lipoyl gcvh-L protein + H+  (cytosol)
   Genes: CLOINNGCF_964252475_20215

Genes: CLOINNGCF_964252475_20160, CLOINNGCF_964252475_20215, CLOINNGCF_964252475_11920, CLOINNGCF_964252475_05150, CLOINNGCF_964252475_18575, CLOINNGCF_964252475_01190, CLOINNGCF_964252475_07440, CLOINNGCF_964252475_10775, CLOINNGCF_964252475_11145, CLOINNGCF_964252475_12940, CLOINNGCF_964252475_01120, CLOINNGCF_964252475_09925, CLOINNGCF_964252475_08425, CLOINNGCF_964252475_16455, CLOINNGCF_964252475_00845, CLOINNGCF_964252475_04405